erythro-tetrahydrobiopterin biosynthesis I in an organism or community that the file does not name
Subsystem of GCA_900106755.1 (dienerlab/2026_strain_course), a genome-scale metabolic model of an organism or community that the file does not name. It holds 5 reactions and 1 gene.

- H2O + GTP → 2 H+ + Formate + 7,8-Dihydroneopterin 3'-triphosphate in the cytosol. GTP 7,8-8,9-dihydrolase (EC 3.5.4.16), encoded by FNNN01000001_1_257. KEGG R00424; MetaNetX MNXR100453.
- H2O + Formamidopyrimidine nucleoside triphosphate ⇌ H+ + Formate + 2,5-Diaminopyrimidine nucleoside triphosphate in the cytosol. formamidopyrimidine nucleoside triphosphate amidohydrolase (EC 3.5.4.16), encoded by FNNN01000001_1_257. MetaNetX MNXR105382.
- 2,5-Diaminopyrimidine nucleoside triphosphate ⇌ 2,5-Diamino-6-(5'-triphosphoryl-3',4'-trihydroxy-2'-oxopentyl)- amino-4-oxopyrimidine in the cytosol. 2,5-Diaminopyrimidine nucleoside triphosphate mutase (EC 3.5.4.16), encoded by FNNN01000001_1_257. KEGG R05048; MetaNetX MNXR105383.
- 2,5-Diamino-6-(5'-triphosphoryl-3',4'-trihydroxy-2'-oxopentyl)- amino-4-oxopyrimidine → H2O + 7,8-Dihydroneopterin 3'-triphosphate in the cytosol. 2-Amino-4-hydroxy-6-(erythro-1,2,3-trihydroxypropyl) dihydropteridine triphosphate hydrolase (EC 3.5.4.16), encoded by FNNN01000001_1_257. KEGG R04639; MetaNetX MNXR105370.
- H2O + GTP → H+ + Formamidopyrimidine nucleoside triphosphate in the cytosol. GTP 8,9-hydrolase (EC 3.5.4.16), encoded by FNNN01000001_1_257. MetaNetX MNXR105308.